SRR9220429.asm1 (Gibbons-Lab/2021_microbiome_course_data): Nucleotides and nucleic acids
Organism: an organism or community that the file does not name
5 reactions and 5 genes.
The model file names no subsystems; reactions are grouped by the subsystem or pathway that their identifiers have in BiGG, VMH, KEGG or MetaCyc, so a group may be only a fragment of its pathway.

- Guanosine 3 phosphate + H2O <=> Guanosine + Phosphate in the cytosol. 3  nucleotidase  guanosine 3  phosphate (EC 3.1.3.6), encoded by k141_1362_77. Rhea 27862, 27863; KEGG R02148; MetaNetX MNXR94936.
- ATP + Deoxycytidine => ADP + DCMP + H+ in the cytosol. Deoxycytidine kinase (EC 2.7.1.145, 2.7.1.213, 2.7.1.74), encoded by k141_2280_7. Rhea 46040, 46041; KEGG R01666; MetaNetX MNXR95433.
- ATP + N2-Formyl-N1-(5-phospho-D-ribosyl)glycinamide + L-Glutamine + H2O => ADP + 2-(Formamido)-N1-(5-phospho-D-ribosyl)acetamidine + L-Glutamate + 2 H+ + Phosphate in the cytosol. Phosphoribosylformylglycinamidine synthase (EC 6.3.5.3), encoded by k141_2009_16. Rhea 17129, 17130; MetaNetX MNXR138721.
- ATP + 2-(Formamido)-N1-(5-phospho-D-ribosyl)acetamidine => ADP + 5-amino-1-(5-phospho-D-ribosyl)imidazole + H+ + Phosphate in the cytosol. Phosphoribosylaminoimidazole synthetase (EC 6.3.3.1), encoded by k141_2007_195. Rhea 23032, 23033; MetaNetX MNXR138720.
- 2 H2O + O2 + Urate => Allantoin + CO2 + Hydrogen peroxide in the cytosol. Uricase (EC 1.7.3.3), encoded by k141_403_62. Rhea 30651, 30652; MetaNetX MNXR105159.